Pathway: Ubiquinone and other terpenoid-quinone biosynthesis - Fusobacterium animalis 4_8
KEGG pathway fus00130
Organism: Fusobacterium animalis 4_8 (Prokaryotes > Bacteria > Fusobacteriota > Fusobacterium)
Genes are placed on KEGG's reference pathway by orthology. The organism may not use every step.
Only part of this genome's gene assignments is listed here.
Class: Metabolism > Metabolism of cofactors and vitamins

Reactions
  2-Methoxy-6-all-trans-polyprenyl-1,4-benzoquinol => 5-Methoxy-2-methyl-3-(all-trans-polyprenyl)benzene-1,4-diol. S-Adenosyl-L-methionine + 2-Methoxy-6-all-trans-polyprenyl-1,4-benzoquinol <=> S-Adenosyl-L-homocysteine + 5-Methoxy-2-methyl-3-(all-trans-polyprenyl)benzene-1,4-diol (R09737, EC 2.1.1.201). Catalysed by demethylmenaquinone methyltransferase / 2-methoxy-6-polyprenyl-1,4-benzoquinol methylase: HMPREF0409_01707.
  Demethylmenaquinol => Menaquinol. Demethylmenaquinol + S-Adenosyl-L-methionine <=> Menaquinol + S-Adenosyl-L-homocysteine (R09736, EC 2.1.1.163). Catalysed by demethylmenaquinone methyltransferase / 2-methoxy-6-polyprenyl-1,4-benzoquinol methylase: HMPREF0409_01707.
  2-Polyprenyl-6-methoxy-1,4-benzoquinone + S-Adenosyl-L-methionine <=> 2-Polyprenyl-3-methyl-6-methoxy-1,4-benzoquinone + S-Adenosyl-L-homocysteine (R08774). Catalysed by demethylmenaquinone methyltransferase / 2-methoxy-6-polyprenyl-1,4-benzoquinol methylase: HMPREF0409_01707.
